superpathway of glucose and xylose degradation in Streptococcus mutans UA159
Subsystem of Generated by homology with MetaCyc database (JunGeng/Microbiota-D3), a genome-scale metabolic model of Streptococcus mutans UA159. It holds 6 reactions and 6 genes.

1. L-lactate dehydrogenase, EC 1.1.1.27
   (S)-lactate + NAD+ <=> NADH + H+ + pyruvate  (system)
   Genes: NP_721502.1

2. transketolase;D-fructose 6-phosphate:D-glyceraldehyde-3-phosphate glycolaldehydetransferase, EC 2.2.1.1
   D-erythrose 4-phosphate + D-xylulose 5-phosphate <=> beta-D-fructofuranose 6-phosphate + D-glyceraldehyde 3-phosphate  (system)
   Genes: NP_720749.1

3. glyceraldehyde-3-phosphate dehydrogenase;NAD-dependent glyceraldehyde-3-phosphate dehydrogenase;NAD+-dependent glyceraldehyde-3-phosphate dehydrogenase;glyceraldehyde 3-phosphate dehydrogenase, EC 1.2.1.12
   D-glyceraldehyde 3-phosphate + NAD+ + phosphate <=> 3-phospho-D-glyceroyl-phosphate + NADH + H+  (system)
   Genes: NP_720812.1

4. phosphoglycerate kinase;3-phosphoglycerate kinase, EC 2.7.2.3
   ATP + 3-phospho-D-glycerate <=> ADP + 3-phospho-D-glyceroyl-phosphate  (system)
   Genes: NP_720813.1

5. enolase;phosphoglycerate enolase;phosphopyruvate hydratase, EC 4.2.1.11
   2-phospho-D-glycerate <=> phosphoenolpyruvate + H2O  (system)
   Genes: NP_721624.1

6. pyruvate kinase, EC 2.7.1.40
   ADP + phosphoenolpyruvate + H+ => ATP + pyruvate  (system)
   Genes: NP_721573.1